267747.3 (emmamglass/PATHGENN): Porphyrin and chlorophyll metabolism
Organism: Cutibacterium acnes KPA171202
48 reactions and 63 genes.
The model file names no subsystems; reactions are grouped by the subsystem or pathway that their identifiers have in BiGG, VMH, KEGG or MetaCyc, so a group may be only a fragment of its pathway.
Gene identifiers with a prefix, such as pac:PPA0437, appear to be sequence matches in KEGG and can belong to other species.

reaction | equation | compartment | EC | gene rule | PMID
ATP:cobinamide Cobeta-adenosyltransferase | Cobinamide + ATP <-> Triphosphate + Adenosyl cobinamide | cytosol | 2.5.1.17 | pac:PPA0437 or pac:PPA1236 | -
ATP:cob(I)yrinic acid-a,c-diamide Cobeta-adenosyltransferase | Cob(I)yrinate diamide + ATP <-> Adenosyl cobyrinate diamide + Triphosphate | cytosol | 2.5.1.17 | pac:PPA0437 or pac:PPA1236 | -
Atp:Cob(I)Alamin Co-Beta-Adenosyltransferase | Cbl + ATP <-> Calomide + Triphosphate | cytosol | 2.5.1.17 | pac:PPA0437 or pac:PPA1236 | -
Cobs | alpha-Ribazole + Adenosylcobinamide-GDP <-> H+ + GMP + Calomide | cytosol | 2.7.8.26 | pak:HMPREF0675_3476 | -
adenosylcobyric acid synthase (glutamine-hydrolysing) | 4 H2O + 4 ATP + 4 L-Glutamine + Adenosyl cobyrinate diamide <-> Adenosylcobyric acid + 4 ADP + 4 Phosphate + 4 L-Glutamate + 4 H+ | cytosol | 6.3.5.10 | pac:PPA0419 or sal:Sala_2756 | -
Cobyrinate:L-Glutamine Amido-Ligase (Adp-Forming) | 2 L-Glutamine + Cobyrinate + 2 H2O + 2 ATP <-> 2 L-Glutamate + Cob(II)yrinate diamide + 2 ADP + 2 Phosphate + 2 H+ | cytosol | 6.3.5.11 | pac:PPA0438 | -
rxn06887 | Hydrogenobyrinate + 2 H2O + 2 ATP + 2 L-Glutamine <-> Hydrogenobyrinate diamide + 2 ADP + 2 Phosphate + 2 L-Glutamate + 2 H+ | cytosol | 6.3.5.9 | pac:PPA0438 | -
Glutamate--Trna Ligase | ATP + L-Glutamate + tRNA-Glu <-> PPi + AMP + H+ + L-Glutamyl-tRNA-Glu | cytosol | 6.1.1.17, 6.1.1.24 | pac:PPA1383 or pac:PPA1869 | -
L-Glutamate-Semialdehyde: Nadp+ Oxidoreductase(L-Glutamyl-Trna(Glu)-Forming) | L-Glutamyl-tRNA-Glu + NADPH + H+ <-> tRNA-Glu + NADP + L-Glutamate1-semialdehyde | cytosol | 1.2.1.70 | pcn:TIB1ST10_01585 | -
(S)-4-Amino-5-oxopentanoate 4,5-aminomutase | L-Glutamate1-semialdehyde <-> 5-Aminolevulinate | cytosol | 5.4.3.8 | pac:PPA0301 or ckp:ckrop_1905 | -
5-Aminolevulinate hydro-lyase(adding 5-aminolevulinate and | 2 5-Aminolevulinate -> 2 H2O + H+ + Porphobilinogen | cytosol | 4.2.1.24 | pac:PPA0302 | -
(4-[2-carboxyethyl]-3-[carboxymethyl]pyrrol-2-yl)methyltransferase (hydrolysing) | 4 Porphobilinogen + H2O -> 4 NH3 + Hydroxymethylbilane | cytosol | 2.5.1.61, 4.3.1.8 | pav:TIA2EST22_01535 | -
Hydroxymethylbilane hydro-lyase(cyclizing) | Hydroxymethylbilane <-> UroporphyrinogenIII + H2O | cytosol | 4.2.1.75 | pac:PPA0303 or pac:PPA0323 | -
Uroporphyrinogen Methyltransferase | 2 S-Adenosyl-L-methionine + UroporphyrinogenIII <-> 2 S-Adenosyl-homocysteine + H+ + Precorrin 2 | cytosol | 2.1.1.107 | pac:PPA0323 or fll:EI427_04130 or pac:PPA0439 | -
S-Adenosyl-L-methionine:precorrin-4 C20-methyltransferase | Precorrin 2 + S-Adenosyl-L-methionine <-> Precorrin 3A + S-Adenosyl-homocysteine + H+ | cytosol | 2.1.1.130 | pac:PPA0420 | -
S-adenosyl-L-methionine:cobalt-factor-II C20-methyltransferase | Cobalt-precorrin 2 + S-Adenosyl-L-methionine <-> Cobalt-factor III + S-Adenosyl-homocysteine + H+ | cytosol | 2.1.1.151 | pac:PPA0420 | -
S-Adenosyl-L-Methionine:Cobalt-Precorrin-5B (C1)-Methyltransferase | Cobalt-precorrin 5B + S-Adenosyl-L-methionine <-> Cobalt-precorrin 6 + S-Adenosyl-homocysteine + H+ | cytosol | 2.1.1.195 | fpra:CG447_11805 or pth:PTH_0951 or fpa:FPR_29210 or fpr:FP2_02770 | -
S-adenosyl-L-methionine:precorrin-4 C11 methyltransferase | Precorrin 4 + S-Adenosyl-L-methionine <-> Precorrin 5 + S-Adenosyl-homocysteine + H+ | cytosol | 2.1.1.133 | pac:PPA0421 | -
Precorrin-4 C11-Methyltransferase | Cobalt-precorrin 4 + S-Adenosyl-L-methionine <-> Cobalt-precorrin 5 + S-Adenosyl-homocysteine | cytosol | 2.1.1.133 | pac:PPA0421 | -
S-Adenosyl-L-methionine:precorrin-3B C17-methyltransferase | Precorrin 3B + S-Adenosyl-L-methionine <-> Precorrin 4 + S-Adenosyl-homocysteine + 2 H+ | cytosol | 2.1.1.131 | pac:PPA0422 | -
precorrin-3B C17-methyltransferase | Cobalt-precorrin 3 + S-Adenosyl-L-methionine <-> Cobalt-precorrin 4 + S-Adenosyl-homocysteine + H+ | cytosol | 2.1.1.131 | pac:PPA0422 | -
S-Adenosyl-L-Methionine:1-Precorrin-6Y C5,15-Methyltransferase (C-12-Decarboxylating) | Precorrin 6B + 2 S-Adenosyl-L-methionine <-> Precorrin 8 + CO2 + 2 S-Adenosyl-homocysteine + 2 H+ | cytosol | 2.1.1.132 | pac:PPA0436 | -
Precorrin 5 <=> Precorrin 6X | H2O + S-Adenosyl-L-methionine + Precorrin 5 <-> S-Adenosyl-homocysteine + Acetate + 2 H+ + Precorrin 6A | cytosol | 2.1.1.152 | pac:PPA1920 | -
precorrin-6Y:NADP+ oxidoreductase | Precorrin 6B + NADP <-> Precorrin 6A + NADPH + H+ | cytosol | 1.3.1.54 | pcn:TIB1ST10_02240 | -
Precorrin 8X 11,12-methylmutase | 3 H+ + Precorrin 8 <-> Hydrogenobyrinate | cytosol | 5.4.1.2, 5.4.99.61 | pac:PPA0429 | -
Cobalt-Precorrin5A Hydrolase | H2O + Cobalt-precorrin 5 <-> H+ + Acetaldehyde + Cobalt-precorrin 5B | cytosol | 3.7.1.12 | pac:PPA0422 | -
precorrin-6A reductase | NADPH + 2 H+ + Cobalt-precorrin 6 <-> Cobalt-precorrin 6B + NADP | cytosol | 1.3.1.54 | pcn:TIB1ST10_02240 | -
Uroporphyrinogen Iii Decarboxylase | 4 H+ + UroporphyrinogenIII -> 4 CO2 + CoproporphyrinogenIII | cytosol | 4.1.1.37 | pcn:TIB1ST10_01580 | -
rxn11593 | CoproporphyrinogenIII + 3 A <-> Coproporphyrin III + 3 AH2 | cytosol | - | pac:PPA0305 or masz:C9I28_14880 or pac:PPA2095 | -
rxn11667 | 13(1)-Oxo-Mg-protoporphyrin IX 13-monomethyl ester + A <-> Divinylprotochlorophyllide + AH2 | cytosol | - | cyj:Cyan7822_3999 or kst:KSMBR1_1388 or cai:Caci_3422 | -
rxn11666 | 13(1)-Hydroxy-Mg-protoporphyrin IX 13-monomethyl ester + A <-> 13(1)-Oxo-Mg-protoporphyrin IX 13-monomethyl ester + AH2 | cytosol | - | cyj:Cyan7822_3999 or kst:KSMBR1_1388 or cai:Caci_3422 | -
rxn11665 | Mg-Protoporphyrin IX 13-monomethyl ester + H2O + A <-> 13(1)-Hydroxy-Mg-protoporphyrin IX 13-monomethyl ester + AH2 | cytosol | - | cyj:Cyan7822_3999 or kst:KSMBR1_1388 or cai:Caci_3422 | -
Bilirubin beta-diglucuronide glucuronosohydrolase | Bilirubin-bisglucuronoside + 2 H2O + 3 AH2 <-> D-Urobilinogen + 2 beta-D-Glucuronic acid + 3 A | cytosol | 1.-.-.- | pac:PPA2333 | -
Coproporphyrinogen-Iii:S-Adenosyl-L-Methionine Oxidoreductase(Decarboxylating) | 2 S-Adenosyl-L-methionine + CoproporphyrinogenIII <-> 2 CO2 + 2 L-Methionine + ProtoporphyrinogenIX + 2 5'-Deoxyadenosine | cytosol | 1.3.98.3, 1.3.99.22 | dca:Desca_1885 | -
Protoporphyrinogen Oxidase (Ppox) | 2 ProtoporphyrinogenIX + 3 O2 <-> 6 H2O + 2 Protoporphyrin | cytosol | 1.3.3.4 | pac:PPA0305 or masz:C9I28_14880 or pac:PPA2095 | -
Magnesium-protoporphyrin IX chelatase | Mg + Protoporphyrin + H2O + ATP <-> Mg-protoporphyrin IX + ADP + Phosphate + 3 H+ | cytosol | 6.6.1.1 | pac:PPA0101 or pac:PPA0788 or pak:HMPREF0675_3858 or pac:PPA0100 or mass:CR152_27465 or mka:MK0192 | -
FCLT | Fe2+ + Protoporphyrin <-> Heme + 2 H+ | cytosol | 4.99.1.1 | pac:PPA0308 | -
Heme O Biosynthesis | H2O + Heme + Farnesyldiphosphate <-> hemeO + PPi + H+ | cytosol | 2.5.1.- | pcn:TIB1ST10_08015 | -
rxn05121 | hemeO <-> hemeA | cytosol | - | pak:HMPREF0675_3716 or pcn:TIB1ST10_08005 | -
Hydrogenobyrinic-Acid-A,C-Diamide:Cobalt Cobalt-Ligase (Adp-Forming) | H2O + ATP + Co2+ + Hydrogenobyrinate diamide <-> ADP + Phosphate + 5 H+ + Cob(II)yrinate diamide | cytosol | 6.6.1.2 | pra:PALO_10095 or pac:PPA0102 or pac:PPA0790 or pac:PPA0791 | -
Adenosylcobinamide-Phosphate Synthase | (R)-1-Aminopropan-2-yl phosphate + ATP + Adenosylcobyric acid <-> Adenosyl cobinamide phosphate + ADP + Phosphate + H+ | cytosol | 6.3.1.10 | pac:PPA0418 | -
adenosylcobyric acid:(R)-1-aminopropan-2-ol ligase (ADP-forming) | 1-Aminopropan-2-ol + ATP + Adenosylcobyric acid <-> ADP + Phosphate + H+ + Adenosyl cobinamide | cytosol | 6.3.1.10 | pac:PPA0418 | -
Anaerobic Cobalt Chelatase | Co2+ + Sirohydrochlorin <-> 2 H+ + Cobalt-precorrin 2 | cytosol | 4.99.1.3 | stsi:A4E84_09375 or lgo:JCM16774_2166 or kal:KALB_1452 or pac:PPA0423 | -
Ferroxidase, Iron Ii:Oxygen Oxidoreductase | O2 + 4 H+ + 4 Fe2+ <-> 4 fe3 + 2 H2O | cytosol | 1.16.3.1 | noo:FE634_09205 | -
CobT | Dimethylbenzimidazole + Nicotinate ribonucleotide <-> alpha-Ribazole 5'-phosphate + H+ + Niacin | cytosol | 2.4.2.21 | bpl:BURPS1106A_1037 or bpsa:BBU_1201 or pak:HMPREF0675_3475 or pac:PPA0953 | -
alpha-ribazole 5-phosphate phosphatase | H2O + alpha-Ribazole 5'-phosphate -> alpha-Ribazole + Phosphate | cytosol | 3.1.3.73 | tsm:ASU32_15100 or mhas:MHAS_01469 | -
RXN-10642 | UroporphyrinogenI + 4 H+ -> CoproporphyrinogenI + 4 CO2 | cytosol | 4.1.1.37 | pcn:TIB1ST10_01580 | -
precorrin-8X methylmutase | Cobalt-precorrin 8 <-> H+ + Cobyrinate | cytosol | 5.4.1.2, 5.4.99.60 | pac:PPA0429 | -